One subsystem of AGORA2 Salmonella enterica subsp enterica serovar Pomona str ATCC 10729, a genome-scale metabolic model of Salmonella enterica subsp enterica serovar Pomona str ATCC 10729, version 2.01: 12 reactions and 19 genes.

reaction | equation | compartment | EC | gene rule | PMID
D-Glutamate hydro-lyase (cyclizing) | D-Glutamate <=> 5-Oxo-D-proline + H2O | cytosol | - | WP_000200082.1 or SEEPO729_RS05650 | -
glutamate racemase | D-Glutamate <=> L-glutamate | cytosol | 5.1.1.3 | 941188.3.761.peg | -
L-Alanine Transaminase | 2-Oxoglutarate + L-alanine <=> L-glutamate + Pyruvate | cytosol | 2.6.1.2 | 941188.3.973.peg | -
ATP:L-glutamate 1-phosphotransferase | ATP + L-glutamate + H+ <=> ADP + L-Glutamyl 1-phosphate | cytosol | - | SEEPO729_RS03910 or WP_000111274.1 | -
Glutamine Synthetase | ATP + L-glutamate + Ammonium => ADP + L-glutamine + H+ + phosphate | cytosol | 6.3.1.2 | 941188.3.3477_18.peg | -
glutaminase | L-glutamine + H2O => L-glutamate + Ammonium | cytosol | 1.4.1.13, 1.4.7.1, 3.5.1.2, 3.5.1.38, 4.3.3.6, 6.3.4.2, 6.3.5.2, 6.3.5.4, 6.3.5.5 | 941188.3.2482.peg | -
Glutamate Decarboxylase | L-glutamate + H+ => 4-Aminobutanoate + CO2 | cytosol | 4.1.1.15 | WP_001278580.1 or WP_001542850.1 | -
4-aminobutyrate transaminase | 4-Aminobutanoate + 2-Oxoglutarate => L-glutamate + Succinic semialdehyde | cytosol | 2.6.1.19 | SEEPO729_RS05390 | -
L-Glutamate:NADP+ oxidoreductase (transaminating) | 2 L-glutamate + NADP+ <=> 2-Oxoglutarate + L-glutamine + H+ + NADPH | cytosol | 1.4.1.13 | SEEPO729_RS02500 and (SEEPO729_RS02495 or SEEPO729_RS05590 or SEEPO729_RS06380) | -
glutamate synthase (NADH2) | 2-Oxoglutarate + L-glutamine + H+ + NADH => 2 L-glutamate + NAD+ | cytosol | 1.4.1.13 | 941188.3.215_2.peg or 941188.3.216_1.peg or 941188.3.2194_2.peg | -
1-pyrroline-5-carboxylate dehydrogenase | 1-Pyrroline-5-carboxylate + 2 H2O + NAD+ => L-glutamate + H+ + NADH | cytosol | 1.5.1.12 | SEEPO729_RS13555 | -
1-pyrroline-5-carboxylate dehydrogenase | L-Glutamate 5-semialdehyde + H2O + NAD+ => L-glutamate + 2 H+ + NADH | cytosol | 1.5.1.12 | SEEPO729_RS13555 | -

Subsystem: Glutamate metabolism